NAD Metabolism in an organism or community that the file does not name
Subsystem of SRR9206107.asm1 (Gibbons-Lab/2021_microbiome_course_data), a genome-scale metabolic model of an organism or community that the file does not name. It holds 6 reactions and 7 genes.
The model file names no subsystems; reactions are grouped by the subsystem or pathway that their identifiers have in BiGG, VMH, KEGG or MetaCyc, so a group may be only a fragment of its pathway.

- Deamino-NAD+ + H2O => AMP + 2 H+ + Nicotinate D-ribonucleotide in the cytosol. Deamino-NAD+ nucleotidohydrolase (EC 3.6.1.22, 3.6.1.9), encoded by k141_31_72 or k141_86_205.
- H2O + Nicotinate D-ribonucleotide => Nicotinate D-ribonucleoside + Phosphate in the cytosol. 5'-nucleotidase (EC 3.1.3.-, 3.1.3.5), encoded by k141_15_56 or k141_24_30 or k141_50_74.
- ATP + Deamino-NAD+ + L-Glutamine + H2O => AMP + L-Glutamate + H+ + NAD+ + Diphosphate in the cytosol. Nicotinate-mononucleotide adenylyltransferase (EC 6.3.5.1), encoded by k141_90_159.
- H2O + NMN => Phosphate + N Ribosylnicotinamide in the cytosol. Nicotinamide ribonucleotide phosphohydrolase (EC 3.1.3.-, 3.1.3.5), encoded by k141_15_56 or k141_24_30 or k141_50_74.
- Phosphate + N Ribosylnicotinamide <=> H+ + Nicotinamide + Alpha-D-Ribose 1-phosphate in the cytosol. Purine nucleoside phosphorylase (EC 2.4.2.1), encoded by k141_7_363.
- H+ + Nicotinate + Alpha-D-Ribose 1-phosphate => Nicotinate D-ribonucleoside + Phosphate in the cytosol. Nucleotide phosphatase (EC 2.4.2.1), encoded by k141_7_363.